One subsystem of Path2Models BMID000000140427, a genome-scale metabolic model of Escherichia coli (strain K12 / W3110 / ATCC 27325 / DSM 5911): 21 reactions and 32 genes.
The model assigns no subsystems; reactions are grouped by the KEGG pathway of their KEGG reaction, so a group may be only a fragment of its pathway. Arrows are two-way because the pipeline did not curate directions.

1. 3-Hydroxypropionyl-CoA hydro-lyase, EC 4.2.1.116, 4.2.1.17
   H2O + acryloyl-CoA(4-) ⇌ 3-hydroxypropanoyl-CoA(4-)  (intracellular)
   Genes: Y75_p1370 or Y75_p2307 or Y75_p3334

2. beta-alanine:2-oxoglutarate aminotransferase, EC 2.6.1.19, 2.6.1.55
   3-oxopropanoate + L-glutamate ⇌ beta-alanine zwitterion + 2-oxoglutarate  (intracellular)
   Genes: Y75_p1277 or Y75_p2605

3. L-Alanine:3-oxopropanoate aminotransferase, EC 2.6.1.18
   3-oxopropanoate + L-alanine zwitterion ⇌ beta-alanine zwitterion + pyruvate  (intracellular)
   Genes: Y75_p1277 or Y75_p2605

4. (2S,3R)-3-hydroxybutane-1,2,3-tricarboxylate pyruvate-lyase (succinate-forming), EC 4.1.3.30
   pyruvate + succinate(2-) ⇌ (2S,3R)-3-hydroxybutane-1,2,3-tricarboxylate  (intracellular)
   Genes: Y75_p0321

5. (2S,3R)-3-Hydroxybutane-1,2,3-tricarboxylate hydro-lyase, EC 4.2.1.99
   (2S,3R)-3-hydroxybutane-1,2,3-tricarboxylate ⇌ (Z)-but-2-ene-1,2,3-tricarboxylate + H2O  (intracellular)
   Genes: Y75_p0115

6. 2-Hydroxybutane-1,2,3-tricarboxylate hydro-lyase, EC 4.2.1.79
   (2R,3S)-2-methylcitrate ⇌ (Z)-but-2-ene-1,2,3-tricarboxylate + H2O  (intracellular)
   Genes: Y75_p0323

7. glycerone-phosphate phosphate-lyase (methylglyoxal-forming), EC 4.2.3.3
   methylglyoxal + phosphate ⇌ glycerone phosphate  (intracellular)
   Genes: Y75_p0935

8. Propane-1,2-diol:NAD+ oxidoreductase, EC 1.1.1.77
   H(+) + NADH(2-) + (S)-lactaldehyde ⇌ propane-1,2-diol + NAD(+)  (intracellular)
   Genes: Y75_p2736

9. Acetyl-CoA:carbon-dioxide ligase (ADP-forming), EC 6.4.1.2
   H(+) + malonyl-CoA(5-) + ADP + phosphate ⇌ acetyl-CoA(4-) + ATP + bicarbonate  (intracellular)
   Genes: Y75_p0181 or Y75_p2282 or Y75_p3173 or Y75_p3174

10. Acetyl-CoA:acetyl-CoA C-acetyltransferase, EC 2.3.1.16, 2.3.1.9
   CoA + acetoacetyl-CoA(4-) ⇌ 2 acetyl-CoA(4-)  (intracellular)
   Genes: Y75_p2187 or Y75_p2778

11. Acetoacetyl-CoA:acetate CoA-transferase, EC 2.8.3.8
   acetoacetate + acetyl-CoA(4-) ⇌ acetoacetyl-CoA(4-) + acetate  (intracellular)
   Genes: Y75_p2184 or Y75_p2185

12. ATP:propanoate phosphotransferase, EC 2.7.2.1, 2.7.2.15
   ATP + propionate ⇌ propanoyl phosphate + ADP  (intracellular)
   Genes: Y75_p3039 or Y75_p2262

13. propanoyl-CoA:phosphate propanoyltransferase, EC 2.3.1.8, 2.3.1.n10
   CoA + propanoyl phosphate ⇌ propionyl-CoA(4-) + phosphate  (intracellular)
   Genes: Y75_p2263

14. propanoyl-CoA:formate C-propanoyltransferase, EC 2.3.1.54
   formate + propionyl-CoA(4-) ⇌ CoA + 2-oxobutanoate  (intracellular)
   Genes: Y75_p0796 or Y75_p0875 or Y75_p3037 or Y75_p3237

15. (S)-methylmalonyl-CoA carboxy-lyase (propanoyl-CoA-forming), EC 4.1.1.41
   H(+) + (S)-methylmalonyl-CoA(5-) ⇌ CO(2) + propionyl-CoA(4-)  (intracellular)
   Genes: Y75_p2850

16. Propionyladenylate:CoA propionyltransferase, EC 6.2.1.1, 6.2.1.17
   H(+) + AMP + propionyl-CoA(4-) ⇌ CoA + propanoyl-AMP(1-)  (intracellular)
   Genes: Y75_p0324 or Y75_p3956

17. ATP:propanoate adenylyltransferase, EC 2.8.3.1, 6.2.1.1, 6.2.1.17
   H(+) + ATP + propionate ⇌ diphosphate(3-) + propanoyl-AMP(1-)  (intracellular)
   Genes: Y75_p0324 or Y75_p3956

18. propanoyl-CoA:oxaloacetate C-propanoyltransferase (thioester-hydrolysing, 1-carboxyethyl-forming), EC 2.3.3.5, 4.1.3.31
   H2O + oxaloacetate + propionyl-CoA(4-) ⇌ H(+) + (2R,3S)-2-methylcitrate + CoA  (intracellular)
   Genes: Y75_p0322

19. Succinate:CoA ligase (ADP-forming), EC 6.2.1.4, 6.2.1.5
   ADP + phosphate + succinyl-CoA(5-) ⇌ CoA + succinate(2-) + ATP  (intracellular)
   Genes: Y75_p0707 or Y75_p0708

20. Succinate:CoA ligase (GDP-forming), EC 6.2.1.4
   H(+) + CoA + succinate(2-) + GTP ⇌ GDP(2-) + phosphate + succinyl-CoA(5-)  (intracellular)
   Genes: Y75_p0707 or Y75_p0708

21. (R)-Methylmalonyl-CoA CoA-carbonylmutase, EC 5.4.99.2
   succinyl-CoA(5-) ⇌ (R)-methylmalonyl-CoA(5-)  (intracellular)
   Genes: Y75_p2848

Genes: Y75_p0707, Y75_p0708, Y75_p2187, Y75_p2778, Y75_p2848, Y75_p1370, Y75_p2307, Y75_p3334, Y75_p1277, Y75_p2605, Y75_p0935, Y75_p2736, Y75_p0181, Y75_p2282, Y75_p3173, Y75_p3174, Y75_p2263, Y75_p0796, Y75_p0875, Y75_p3037, Y75_p3237, Y75_p3039, Y75_p2262, Y75_p0323, Y75_p0115, Y75_p2850, Y75_p0324, Y75_p3956, Y75_p0321, Y75_p0322, Y75_p2184, Y75_p2185

Subsystem: Propanoate metabolism